Pathway: Sulfur cycle - Polynucleobacter yangtzensis
KEGG pathway pyt01320
Organism: Polynucleobacter yangtzensis (Prokaryotes > Bacteria > Betaproteobacteria > Polynucleobacter)
The steps and any description are KEGG's general ones. This genome's genes are matched to them by orthology.
Class: Pathway map

Sulfur is one of the six most common chemical elements CHNOPS that constitute living organisms. This map shows a biogeochemical cycle of sulfur compounds and how different microorganisms are responsible for chemical transformations under different environments including atmospheric, hydrospheric and lithospheric environments. Details of chemical reactions and responsible enzymes are shown in map00920 for Sulfur metabolism. Here chemical transformations are represented by KEGG modules, including sulfur reduction from elemental sulfur to hydrogen sulfide by sulfur-reducing bacteria and archaea, sulfide oxidation from hydrogen sulfide to elemental sulfur by sulfur-oxidizing phototrophs, sulfur oxidataion from thiosulfate to sulfate by sulfur-oxidizing chemotrophs, dissimilatory sulfate reduction by sulfate-reducing bacteria and archaea, and assimilatory sulfate reduction by both prokaryotes and eukaryotes excluding animals.

Reactions:
- Sulfite => Hydrogen sulfide. Hydrogen sulfide + 3 NADP+ + 3 H2O <=> Sulfite + 3 NADPH + 3 H+ (R00858, EC 1.8.1.2). Catalysed by sulfite reductase (NADPH) hemoprotein beta-component: cysI (PKF023_03780).
- Thiosulfate => Sulfate. Thiosulfate + 5 H2O + 8 Ferricytochrome c <=> 2 Sulfate + 8 Ferrocytochrome c + 10 H+ (R10151). Catalysed by L-cysteine S-thiosulfotransferase: PKF023_08360, PKF023_11150; L-cysteine S-thiosulfotransferase: PKF023_08370; S-sulfosulfanyl-L-cysteine sulfohydrolase: soxB (PKF023_08380); sulfane dehydrogenase subunit SoxC: soxC (PKF023_08320); sulfur-oxidizing protein SoxY: soxY (PKF023_08340), PKF023_11170; sulfur-oxidizing protein SoxZ: soxZ (PKF023_08350), PKF023_11160; S-disulfanyl-L-cysteine oxidoreductase SoxD: PKF023_08330.
- Hydrogen sulfide => Sulfur. Hydrogen sulfide + 2 Ferricytochrome c <=> Sulfur + 2 Ferrocytochrome c + 2 H+ (R09499, EC 1.8.2.3). Catalysed by sulfide dehydrogenase [flavocytochrome c] flavoprotein chain: fccB-2 (PKF023_11870).

Modules complete in this genome:
- Sulfur oxidation, SOX system, thiosulfate => sulfate (M00595)
